A KEGG organism pathway
Organism: Candidatus Sulfurimonas marisnigri (Prokaryotes > Bacteria > Campylobacterota > Sulfurimonas) (part 1 of 5)
Genes are placed on KEGG's reference pathway by orthology. The organism may not use every step.

[Reaction sequence 1]
(1) Acetyl-[acyl-carrier protein] + Malonyl-[acyl-carrier protein] <=> Acetoacetyl-[acp]. Acetyl-[acyl-carrier protein] + Malonyl-[acyl-carrier protein] <=> Acetoacetyl-[acp] + CO2 + Acyl-carrier protein (R04355, EC 2.3.1.179). Catalysed by 3-oxoacyl-[acyl-carrier-protein] synthase II: HUE87_10000.
(2) Acetoacetyl-[acp] <=> (3R)-3-Hydroxybutanoyl-[acyl-carrier protein]. (3R)-3-Hydroxybutanoyl-[acyl-carrier protein] + NADP+ <=> Acetoacetyl-[acp] + NADPH + H+ (R04533, EC 1.1.1.100). Catalysed by 3-oxoacyl-[acyl-carrier protein] reductase: fabG (HUE87_10010).
(3) (3R)-3-Hydroxybutanoyl-[acyl-carrier protein] <=> But-2-enoyl-[acyl-carrier protein]. (3R)-3-Hydroxybutanoyl-[acyl-carrier protein] <=> But-2-enoyl-[acyl-carrier protein] + H2O (R04428, EC 4.2.1.59). Catalysed by 3-hydroxyacyl-[acyl-carrier-protein] dehydratase: fabZ (HUE87_09135).
(4) But-2-enoyl-[acyl-carrier protein] <=> Butyryl-[acp]. Butyryl-[acp] + NAD+ <=> But-2-enoyl-[acyl-carrier protein] + NADH + H+ (R04429, EC 1.3.1.9). Catalysed by enoyl-[acyl-carrier protein] reductase I: fabI (HUE87_10410). Alternatively: Butyryl-[acp] + NADP+ <=> But-2-enoyl-[acyl-carrier protein] + NADPH + H+ (R04430, EC 1.3.1.10). Catalysed by enoyl-[acyl-carrier protein] reductase I: fabI.
(5) Butyryl-[acp] + Malonyl-[acyl-carrier protein] <=> 3-Oxohexanoyl-[acp]. Butyryl-[acp] + Malonyl-[acyl-carrier protein] <=> 3-Oxohexanoyl-[acp] + CO2 + Acyl-carrier protein (R04952, EC 2.3.1.179). Catalysed by 3-oxoacyl-[acyl-carrier-protein] synthase II: HUE87_10000.
(6) 3-Oxohexanoyl-[acp] <=> (3R)-3-Hydroxyhexanoyl-[acyl-carrier protein]. (3R)-3-Hydroxyhexanoyl-[acyl-carrier protein] + NADP+ <=> 3-Oxohexanoyl-[acp] + NADPH + H+ (R04953, EC 1.1.1.100). Catalysed by 3-oxoacyl-[acyl-carrier protein] reductase: fabG.
(7) (3R)-3-Hydroxyhexanoyl-[acyl-carrier protein] <=> trans-Hex-2-enoyl-[acp]. (3R)-3-Hydroxyhexanoyl-[acyl-carrier protein] <=> trans-Hex-2-enoyl-[acp] + H2O (R04954, EC 4.2.1.59). Catalysed by 3-hydroxyacyl-[acyl-carrier-protein] dehydratase: fabZ.
(8) trans-Hex-2-enoyl-[acp] <=> Hexanoyl-[acp]. Hexanoyl-[acp] + NAD+ <=> trans-Hex-2-enoyl-[acp] + NADH + H+ (R04955, EC 1.3.1.9). Catalysed by enoyl-[acyl-carrier protein] reductase I: fabI. Alternatively: Hexanoyl-[acp] + NADP+ <=> trans-Hex-2-enoyl-[acp] + NADPH + H+ (R04956, EC 1.3.1.10). Catalysed by enoyl-[acyl-carrier protein] reductase I: fabI.
(9) Hexanoyl-[acp] + Malonyl-[acyl-carrier protein] <=> 3-Oxooctanoyl-[acp]. Hexanoyl-[acp] + Malonyl-[acyl-carrier protein] <=> 3-Oxooctanoyl-[acp] + CO2 + Acyl-carrier protein (R04957, EC 2.3.1.179). Catalysed by 3-oxoacyl-[acyl-carrier-protein] synthase II: HUE87_10000.
(10) 3-Oxooctanoyl-[acp] <=> (3R)-3-Hydroxyoctanoyl-[acyl-carrier protein]. (3R)-3-Hydroxyoctanoyl-[acyl-carrier protein] + NADP+ <=> 3-Oxooctanoyl-[acp] + NADPH + H+ (R04536, EC 1.1.1.100). Catalysed by 3-oxoacyl-[acyl-carrier protein] reductase: fabG.
(11) (3R)-3-Hydroxyoctanoyl-[acyl-carrier protein] <=> trans-Oct-2-enoyl-[acp]. (3R)-3-Hydroxyoctanoyl-[acyl-carrier protein] <=> trans-Oct-2-enoyl-[acp] + H2O (R04537, EC 4.2.1.59). Catalysed by 3-hydroxyacyl-[acyl-carrier-protein] dehydratase: fabZ.
(12) trans-Oct-2-enoyl-[acp] <=> Octanoyl-[acp]. Octanoyl-[acp] + NAD+ <=> trans-Oct-2-enoyl-[acp] + NADH + H+ (R04958, EC 1.3.1.9). Catalysed by enoyl-[acyl-carrier protein] reductase I: fabI. Alternatively: Octanoyl-[acp] + NADP+ <=> trans-Oct-2-enoyl-[acp] + NADPH + H+ (R04959, EC 1.3.1.10). Catalysed by enoyl-[acyl-carrier protein] reductase I: fabI.
(13) Octanoyl-[acp] + Malonyl-[acyl-carrier protein] <=> 3-Oxodecanoyl-[acp]. Octanoyl-[acp] + Malonyl-[acyl-carrier protein] <=> 3-Oxodecanoyl-[acp] + CO2 + Acyl-carrier protein (R04960, EC 2.3.1.179). Catalysed by 3-oxoacyl-[acyl-carrier-protein] synthase II: HUE87_10000.
(14) 3-Oxodecanoyl-[acp] <=> (3R)-3-Hydroxydecanoyl-[acyl-carrier protein]. (3R)-3-Hydroxydecanoyl-[acyl-carrier protein] + NADP+ <=> 3-Oxodecanoyl-[acp] + NADPH (R04534, EC 1.1.1.100). Catalysed by 3-oxoacyl-[acyl-carrier protein] reductase: fabG.
(15) (3R)-3-Hydroxydecanoyl-[acyl-carrier protein] <=> trans-Dec-2-enoyl-[acp]. (3R)-3-Hydroxydecanoyl-[acyl-carrier protein] <=> trans-Dec-2-enoyl-[acp] + H2O (R04535, EC 4.2.1.59). Catalysed by 3-hydroxyacyl-[acyl-carrier-protein] dehydratase: fabZ.
(16) trans-Dec-2-enoyl-[acp] <=> Decanoyl-[acp]. Decanoyl-[acp] + NAD+ <=> trans-Dec-2-enoyl-[acp] + NADH + H+ (R04961, EC 1.3.1.9). Catalysed by enoyl-[acyl-carrier protein] reductase I: fabI. Alternatively: Decanoyl-[acp] + NADP+ <=> trans-Dec-2-enoyl-[acp] + NADPH + H+ (R04962, EC 1.3.1.10). Catalysed by enoyl-[acyl-carrier protein] reductase I: fabI.
(17) Decanoyl-[acp] + Malonyl-[acyl-carrier protein] <=> 3-Oxododecanoyl-[acp]. Decanoyl-[acp] + Malonyl-[acyl-carrier protein] <=> 3-Oxododecanoyl-[acp] + CO2 + Acyl-carrier protein (R04963, EC 2.3.1.179). Catalysed by 3-oxoacyl-[acyl-carrier-protein] synthase II: HUE87_10000.
(18) 3-Oxododecanoyl-[acp] <=> (3R)-3-Hydroxydodecanoyl-[acyl-carrier protein]. (3R)-3-Hydroxydodecanoyl-[acyl-carrier protein] + NADP+ <=> 3-Oxododecanoyl-[acp] + NADPH + H+ (R04964, EC 1.1.1.100). Catalysed by 3-oxoacyl-[acyl-carrier protein] reductase: fabG.
(19) (3R)-3-Hydroxydodecanoyl-[acyl-carrier protein] <=> trans-Dodec-2-enoyl-[acp]. (3R)-3-Hydroxydodecanoyl-[acyl-carrier protein] <=> trans-Dodec-2-enoyl-[acp] + H2O (R04965, EC 4.2.1.59). Catalysed by 3-hydroxyacyl-[acyl-carrier-protein] dehydratase: fabZ.
(20) trans-Dodec-2-enoyl-[acp] <=> Dodecanoyl-[acyl-carrier protein]. Dodecanoyl-[acyl-carrier protein] + NAD+ <=> trans-Dodec-2-enoyl-[acp] + NADH + H+ (R04724, EC 1.3.1.9). Catalysed by enoyl-[acyl-carrier protein] reductase I: fabI. Alternatively: Dodecanoyl-[acyl-carrier protein] + NADP+ <=> trans-Dodec-2-enoyl-[acp] + NADPH + H+ (R04725, EC 1.3.1.10). Catalysed by enoyl-[acyl-carrier protein] reductase I: fabI.
(21) Dodecanoyl-[acyl-carrier protein] + Malonyl-[acyl-carrier protein] <=> 3-Oxotetradecanoyl-[acp]. Dodecanoyl-[acyl-carrier protein] + Malonyl-[acyl-carrier protein] <=> 3-Oxotetradecanoyl-[acp] + CO2 + Acyl-carrier protein (R04726, EC 2.3.1.179). Catalysed by 3-oxoacyl-[acyl-carrier-protein] synthase II: HUE87_10000.
(22) 3-Oxotetradecanoyl-[acp] <=> (3R)-3-Hydroxytetradecanoyl-[acyl-carrier protein]. (3R)-3-Hydroxytetradecanoyl-[acyl-carrier protein] + NADP+ <=> 3-Oxotetradecanoyl-[acp] + NADPH + H+ (R04566, EC 1.1.1.100). Catalysed by 3-oxoacyl-[acyl-carrier protein] reductase: fabG.
(23) (3R)-3-Hydroxytetradecanoyl-[acyl-carrier protein] <=> trans-Tetradec-2-enoyl-[acp]. (3R)-3-Hydroxytetradecanoyl-[acyl-carrier protein] <=> trans-Tetradec-2-enoyl-[acp] + H2O (R04568, EC 4.2.1.59). Catalysed by 3-hydroxyacyl-[acyl-carrier-protein] dehydratase: fabZ.
(24) trans-Tetradec-2-enoyl-[acp] <=> Tetradecanoyl-[acp]. Tetradecanoyl-[acp] + NAD+ <=> trans-Tetradec-2-enoyl-[acp] + NADH + H+ (R04966, EC 1.3.1.9). Catalysed by enoyl-[acyl-carrier protein] reductase I: fabI. Alternatively: Tetradecanoyl-[acp] + NADP+ <=> trans-Tetradec-2-enoyl-[acp] + NADPH + H+ (R04967, EC 1.3.1.10). Catalysed by enoyl-[acyl-carrier protein] reductase I: fabI.
(25) Tetradecanoyl-[acp] + Malonyl-[acyl-carrier protein] <=> 3-Oxohexadecanoyl-[acp]. Tetradecanoyl-[acp] + Malonyl-[acyl-carrier protein] <=> 3-Oxohexadecanoyl-[acp] + CO2 + Acyl-carrier protein (R04968, EC 2.3.1.179). Catalysed by 3-oxoacyl-[acyl-carrier-protein] synthase II: HUE87_10000.
(26) 3-Oxohexadecanoyl-[acp] <=> (3R)-3-Hydroxypalmitoyl-[acyl-carrier protein]. (3R)-3-Hydroxypalmitoyl-[acyl-carrier protein] + NADP+ <=> 3-Oxohexadecanoyl-[acp] + NADPH + H+ (R04543, EC 1.1.1.100). Catalysed by 3-oxoacyl-[acyl-carrier protein] reductase: fabG.
(27) (3R)-3-Hydroxypalmitoyl-[acyl-carrier protein] <=> trans-Hexadec-2-enoyl-[acp]. (3R)-3-Hydroxypalmitoyl-[acyl-carrier protein] <=> trans-Hexadec-2-enoyl-[acp] + H2O (R04544, EC 4.2.1.59). Catalysed by 3-hydroxyacyl-[acyl-carrier-protein] dehydratase: fabZ.
(28) trans-Hexadec-2-enoyl-[acp] <=> Hexadecanoyl-[acp]. Hexadecanoyl-[acp] + NAD+ <=> trans-Hexadec-2-enoyl-[acp] + NADH + H+ (R04969, EC 1.3.1.9). Catalysed by enoyl-[acyl-carrier protein] reductase I: fabI. Alternatively: Hexadecanoyl-[acp] + NADP+ <=> trans-Hexadec-2-enoyl-[acp] + NADPH + H+ (R04970, EC 1.3.1.10). Catalysed by enoyl-[acyl-carrier protein] reductase I: fabI.

[Reaction sequence 2 (genes listed for only part of it)]
(1) Acetyl-CoA + Oxaloacetate <=> Citrate. Citrate + CoA <=> Acetyl-CoA + H2O + Oxaloacetate (R00351, EC 2.3.3.1). Catalysed by citrate synthase: HUE87_12545.
(2) Citrate <=> Isocitrate. Citrate <=> cis-Aconitate + H2O (R01325, EC 4.2.1.3). Catalysed by aconitate hydratase 2 / 2-methylisocitrate dehydratase: acnB (HUE87_06770). Then: Isocitrate <=> cis-Aconitate + H2O (R01900, EC 4.2.1.3). Catalysed by aconitate hydratase 2 / 2-methylisocitrate dehydratase: acnB. Alternatively: Citrate <=> Isocitrate (R01324, EC 4.2.1.3). Catalysed by aconitate hydratase 2 / 2-methylisocitrate dehydratase: acnB.
(3) Isocitrate <=> 2-Oxoglutarate. Isocitrate + NADP+ <=> Oxalosuccinate + NADPH + H+ (R01899, EC 1.1.1.42). Catalysed by isocitrate dehydrogenase: HUE87_06740. Then: Oxalosuccinate <=> 2-Oxoglutarate + CO2 (R00268, EC 1.1.1.42). Catalysed by isocitrate dehydrogenase: HUE87_06740. Alternatively: Isocitrate + NADP+ <=> 2-Oxoglutarate + CO2 + NADPH + H+ (R00267, EC 1.1.1.42). Catalysed by isocitrate dehydrogenase: HUE87_06740.
(4) 2-Oxoglutarate + Enzyme N6-(lipoyl)lysine => [Dihydrolipoyllysine-residue succinyltransferase] S-succinyldihydrolipoyllysine. Reaction R00621 then R03316 or R01700. No gene is listed for this step.
(5) [Dihydrolipoyllysine-residue succinyltransferase] S-succinyldihydrolipoyllysine => Succinyl-CoA + Enzyme N6-(dihydrolipoyl)lysine. Reaction R02570. No gene is listed for this step.
(6) Enzyme N6-(dihydrolipoyl)lysine <=> Enzyme N6-(lipoyl)lysine. Enzyme N6-(dihydrolipoyl)lysine + NAD+ <=> Enzyme N6-(lipoyl)lysine + NADH + H+ (R07618, EC 1.8.1.4). Catalysed by dihydrolipoyl dehydrogenase: HUE87_05230, lpdA (HUE87_11655).
- Alternative to steps 4-5: 2-Oxoglutarate <=> Succinyl-CoA. 2 Reduced ferredoxin + Succinyl-CoA + CO2 + 2 H+ <=> 2 Oxidized ferredoxin + 2-Oxoglutarate + CoA (R01197, EC 1.2.7.11, 1.2.7.3). Catalysed by 2-oxoglutarate/2-oxoacid ferredoxin oxidoreductase subunit alpha: HUE87_06710; 2-oxoglutarate/2-oxoacid ferredoxin oxidoreductase subunit beta: HUE87_06705; 2-oxoglutarate ferredoxin oxidoreductase subunit delta: HUE87_06715; 2-oxoglutarate ferredoxin oxidoreductase subunit gamma: HUE87_06700.
(7) Succinyl-CoA <=> Succinate. ATP + Succinate + CoA <=> ADP + Orthophosphate + Succinyl-CoA (R00405, EC 6.2.1.5). Catalysed by succinyl-CoA synthetase alpha subunit: sucD (HUE87_06720); succinyl-CoA synthetase beta subunit: sucC (HUE87_06725).
(8) Succinate <=> Fumarate. Quinone + Succinate <=> Hydroquinone + Fumarate (R02164, EC 1.3.5.1). Catalysed by succinate dehydrogenase flavoprotein subunit: HUE87_06120; succinate dehydrogenase flavoprotein subunit: HUE87_06145; succinate dehydrogenase iron-sulfur subunit: HUE87_06140; succinate dehydrogenase cytochrome b subunit: HUE87_06135; succinate dehydrogenase iron-sulfur subunit: HUE87_06115; succinate dehydrogenase subunit C: HUE87_06125.
(9) Fumarate <=> (S)-Malate. (S)-Malate <=> Fumarate + H2O (R01082, EC 4.2.1.2). Catalysed by fumarate hydratase, class II: fumC (HUE87_06730).
(10) (S)-Malate <=> Oxaloacetate. (S)-Malate + NAD+ <=> Oxaloacetate + NADH + H+ (R00342, EC 1.1.1.37). Catalysed by malate dehydrogenase: mdh (HUE87_06735). Alternatively: (S)-Malate + Quinone <=> Oxaloacetate + Hydroquinone (R00361, EC 1.1.5.4). Catalysed by malate dehydrogenase (quinone): HUE87_09585.

[Reaction sequence 3 (genes listed for only part of it)]
(1) Acetyl-CoA <=> Pyruvate. 2 Reduced ferredoxin + Acetyl-CoA + CO2 + 2 H+ <=> 2 Oxidized ferredoxin + Pyruvate + CoA (R01196, EC 1.2.7.1, 1.2.7.11). Catalysed by pyruvate ferredoxin oxidoreductase alpha subunit: HUE87_03685, HUE87_03775, HUE87_11520; pyruvate ferredoxin oxidoreductase beta subunit: HUE87_03690, HUE87_03780, HUE87_11515; pyruvate ferredoxin oxidoreductase delta subunit: HUE87_03700, HUE87_03765, HUE87_11525; pyruvate ferredoxin oxidoreductase gamma subunit: HUE87_03695, HUE87_03785, HUE87_11530; 2-oxoglutarate/2-oxoacid ferredoxin oxidoreductase subunit alpha: HUE87_06710; 2-oxoglutarate/2-oxoacid ferredoxin oxidoreductase subunit beta: HUE87_06705.
(2) Pyruvate <=> Phosphoenolpyruvate. ATP + Pyruvate + H2O <=> AMP + Phosphoenolpyruvate + Orthophosphate (R00199, EC 2.7.9.2). Catalysed by pyruvate, water dikinase: ppsA (HUE87_00360).
(3) Phosphoenolpyruvate <=> Oxaloacetate. Reaction R00345. No gene is listed for this step.
- Alternative to steps 2-3: Pyruvate <=> Oxaloacetate. ATP + Pyruvate + HCO3- <=> ADP + Orthophosphate + Oxaloacetate (R00344, EC 6.4.1.1). Catalysed by pyruvate carboxylase subunit A: HUE87_03335; pyruvate carboxylase subunit B: HUE87_07645.
(4) Oxaloacetate <=> (S)-Malate. Reaction R00342 (mdh), as in step 10 of reaction sequence 2.
(5) (S)-Malate <=> Fumarate. Reaction R01082 (fumC), as in step 9 of reaction sequence 2.
(6) Fumarate <=> Succinate. Reaction R02164 (HUE87_06120, HUE87_06145, HUE87_06140, HUE87_06135, HUE87_06115, HUE87_06125), as in step 8 of reaction sequence 2. Alternatively: Succinate + NAD+ <=> Fumarate + NADH + H+ (R00402, EC 1.3.1.6). Catalysed by NADH-dependent fumarate reductase subunit A: HUE87_00215.
(7) Succinate <=> Succinyl-CoA. Reaction R00405 (sucD, sucC), as in step 7 of reaction sequence 2.
(8) Succinyl-CoA <=> 2-Oxoglutarate. Reaction R01197 (HUE87_06710, HUE87_06705, HUE87_06715, HUE87_06700), as in the alternative to steps 4-5 of reaction sequence 2.
(9) 2-Oxoglutarate <=> Isocitrate. Reaction R00267 (HUE87_06740), as in step 3 of reaction sequence 2.
(10) Isocitrate <=> cis-Aconitate. Reaction R01900 (acnB), as in step 2 of reaction sequence 2.
(11) cis-Aconitate <=> Citrate. Reaction R01325 (acnB), as in step 2 of reaction sequence 2.
(12) Citrate <=> (3S)-Citryl-CoA. Reaction R01322. No gene is listed for this step.
(13) (3S)-Citryl-CoA <=> Oxaloacetate + Acetyl-CoA. Reaction R00354. No gene is listed for this step.
- Alternative to steps 12-13: Citrate <=> Acetyl-CoA. ATP + Citrate + CoA <=> ADP + Orthophosphate + Acetyl-CoA + Oxaloacetate (R00352, EC 2.3.3.8). Catalysed by ATP-citrate lyase alpha-subunit: HUE87_02920; ATP-citrate lyase beta-subunit: HUE87_02915.

[Reaction sequence 4]
(1) Pyruvate <=> (S)-2-Acetolactate. (S)-2-Acetolactate + CO2 <=> 2 Pyruvate (R00226, EC 2.2.1.6). Catalysed by acetolactate synthase I/II/III large subunit: HUE87_06885; acetolactate synthase I/III small subunit: ilvN (HUE87_06880).
(2) (S)-2-Acetolactate <=> 3-Hydroxy-3-methyl-2-oxobutanoic acid (R05071, EC 1.1.1.86). Catalysed by ketol-acid reductoisomerase: ilvC (HUE87_02825).
(3) 3-Hydroxy-3-methyl-2-oxobutanoic acid => (R)-2,3-Dihydroxy-3-methylbutanoate. (R)-2,3-Dihydroxy-3-methylbutanoate + NADP+ <=> 3-Hydroxy-3-methyl-2-oxobutanoic acid + NADPH + H+ (R04440, EC 1.1.1.86). Catalysed by ketol-acid reductoisomerase: ilvC.
- Alternative to steps 2-3: (S)-2-Acetolactate => (R)-2,3-Dihydroxy-3-methylbutanoate. (R)-2,3-Dihydroxy-3-methylbutanoate + NADP+ <=> (S)-2-Acetolactate + NADPH + H+ (R04439, EC 1.1.1.86). Catalysed by ketol-acid reductoisomerase: ilvC.
(4) (R)-2,3-Dihydroxy-3-methylbutanoate <=> 3-Methyl-2-oxobutanoic acid. (R)-2,3-Dihydroxy-3-methylbutanoate <=> 3-Methyl-2-oxobutanoic acid + H2O (R04441, EC 4.2.1.9). Catalysed by dihydroxy-acid dehydratase: ilvD (HUE87_11740).
(5) 3-Methyl-2-oxobutanoic acid <=> L-Valine. L-Valine + 2-Oxoglutarate <=> 3-Methyl-2-oxobutanoic acid + L-Glutamate (R01214, EC 2.6.1.42). Catalysed by branched-chain amino acid aminotransferase: HUE87_11115.
(6) New starting compound: 2-Oxobutanoate <=> (S)-2-Aceto-2-hydroxybutanoate. Pyruvate + 2-Oxobutanoate <=> (S)-2-Aceto-2-hydroxybutanoate + CO2 (R08648, EC 2.2.1.6). Catalysed by acetolactate synthase I/II/III large subunit: HUE87_06885; acetolactate synthase I/III small subunit: ilvN.
(7) (S)-2-Aceto-2-hydroxybutanoate <=> (R)-3-Hydroxy-3-methyl-2-oxopentanoate (R05069, EC 1.1.1.86). Catalysed by ketol-acid reductoisomerase: ilvC.
(8) (R)-3-Hydroxy-3-methyl-2-oxopentanoate => (R)-2,3-Dihydroxy-3-methylpentanoate. (R)-2,3-Dihydroxy-3-methylpentanoate + NADP+ <=> (R)-3-Hydroxy-3-methyl-2-oxopentanoate + NADPH + H+ (R05068, EC 1.1.1.86). Catalysed by ketol-acid reductoisomerase: ilvC.
(9) (R)-2,3-Dihydroxy-3-methylpentanoate <=> (S)-3-Methyl-2-oxopentanoic acid. (R)-2,3-Dihydroxy-3-methylpentanoate <=> (S)-3-Methyl-2-oxopentanoic acid + H2O (R05070, EC 4.2.1.9). Catalysed by dihydroxy-acid dehydratase: ilvD.
(10) (S)-3-Methyl-2-oxopentanoic acid <=> L-Isoleucine. L-Isoleucine + 2-Oxoglutarate <=> (S)-3-Methyl-2-oxopentanoic acid + L-Glutamate (R02199, EC 2.6.1.42). Catalysed by branched-chain amino acid aminotransferase: HUE87_11115.

[Reaction sequence 5]
(1) 5-Phospho-alpha-D-ribose 1-diphosphate <=> 1-(5-Phospho-D-ribosyl)-ATP. 1-(5-Phospho-D-ribosyl)-ATP + Diphosphate <=> ATP + 5-Phospho-alpha-D-ribose 1-diphosphate (R01071, EC 2.4.2.17). Catalysed by ATP phosphoribosyltransferase: HUE87_05160.
(2) 1-(5-Phospho-D-ribosyl)-ATP <=> Phosphoribosyl-AMP. 1-(5-Phospho-D-ribosyl)-ATP + H2O <=> Phosphoribosyl-AMP + Diphosphate (R04035, EC 3.6.1.31). Catalysed by phosphoribosyl-AMP cyclohydrolase / phosphoribosyl-ATP pyrophosphohydrolase: HUE87_11105.
(3) Phosphoribosyl-AMP <=> 5-(5-Phospho-D-ribosylaminoformimino)-1-(5-phosphoribosyl)-imidazole-4-carboxamide. Phosphoribosyl-AMP + H2O <=> 5-(5-Phospho-D-ribosylaminoformimino)-1-(5-phosphoribosyl)-imidazole-4-carboxamide (R04037, EC 3.5.4.19). Catalysed by phosphoribosyl-AMP cyclohydrolase / phosphoribosyl-ATP pyrophosphohydrolase: HUE87_11105.
(4) 5-(5-Phospho-D-ribosylaminoformimino)-1-(5-phosphoribosyl)-imidazole-4-carboxamide <=> N-(5'-Phospho-D-1'-ribulosylformimino)-5-amino-1-(5''-phospho-D-ribosyl)-4-imidazolecarboxamide (R04640, EC 5.3.1.16). Catalysed by phosphoribosylformimino-5-aminoimidazole carboxamide ribotide isomerase: hisA (HUE87_02540).
(5) N-(5'-Phospho-D-1'-ribulosylformimino)-5-amino-1-(5''-phospho-D-ribosyl)-4-imidazolecarboxamide <=> D-erythro-1-(Imidazol-4-yl)glycerol 3-phosphate. N-(5'-Phospho-D-1'-ribulosylformimino)-5-amino-1-(5''-phospho-D-ribosyl)-4-imidazolecarboxamide + L-Glutamine <=> D-erythro-1-(Imidazol-4-yl)glycerol 3-phosphate + 1-(5'-Phosphoribosyl)-5-amino-4-imidazolecarboxamide + L-Glutamate (R04558, EC 4.3.2.10). Catalysed by imidazole glycerol-phosphate synthase subunit HisF: hisF (HUE87_12490); imidazole glycerol-phosphate synthase subunit HisH: hisH (HUE87_02535).
(6) D-erythro-1-(Imidazol-4-yl)glycerol 3-phosphate <=> 3-(Imidazol-4-yl)-2-oxopropyl phosphate. D-erythro-1-(Imidazol-4-yl)glycerol 3-phosphate <=> 3-(Imidazol-4-yl)-2-oxopropyl phosphate + H2O (R03457, EC 4.2.1.19). Catalysed by imidazoleglycerol-phosphate dehydratase: hisB (HUE87_06505).
(7) 3-(Imidazol-4-yl)-2-oxopropyl phosphate <=> L-Histidinol phosphate. L-Histidinol phosphate + 2-Oxoglutarate <=> 3-(Imidazol-4-yl)-2-oxopropyl phosphate + L-Glutamate (R03243, EC 2.6.1.9). Catalysed by histidinol-phosphate aminotransferase: HUE87_02200.
(8) L-Histidinol phosphate <=> L-Histidinol. L-Histidinol phosphate + H2O <=> L-Histidinol + Orthophosphate (R03013, EC 3.1.3.15). Catalysed by histidinol-phosphatase (PHP family): HUE87_11060.
(9) L-Histidinol <=> L-Histidinal. L-Histidinol + NAD+ <=> L-Histidinal + NADH + H+ (R03012, EC 1.1.1.23). Catalysed by histidinol dehydrogenase: hisD (HUE87_02325).
(10) L-Histidinal <=> L-Histidine. L-Histidinal + H2O + NAD+ <=> L-Histidine + NADH + H+ (R01163, EC 1.1.1.23). Catalysed by histidinol dehydrogenase: hisD.

[Reaction sequence 6]
(1) L-Aspartate <=> 4-Phospho-L-aspartate. ATP + L-Aspartate <=> ADP + 4-Phospho-L-aspartate (R00480, EC 2.7.2.4). Catalysed by aspartate kinase: HUE87_02780.
(2) 4-Phospho-L-aspartate <=> L-Aspartate 4-semialdehyde. L-Aspartate 4-semialdehyde + Orthophosphate + NADP+ <=> 4-Phospho-L-aspartate + NADPH + H+ (R02291, EC 1.2.1.11). Catalysed by aspartate-semialdehyde dehydrogenase: HUE87_03610.
(3) L-Aspartate 4-semialdehyde <=> (2S,4S)-4-Hydroxy-2,3,4,5-tetrahydrodipicolinate. L-Aspartate 4-semialdehyde + Pyruvate <=> (2S,4S)-4-Hydroxy-2,3,4,5-tetrahydrodipicolinate + H2O (R10147, EC 4.3.3.7). Catalysed by 4-hydroxy-tetrahydrodipicolinate synthase: HUE87_07465.
(4) (2S,4S)-4-Hydroxy-2,3,4,5-tetrahydrodipicolinate <=> 2,3,4,5-Tetrahydrodipicolinate. 2,3,4,5-Tetrahydrodipicolinate + NAD+ + H2O <=> (2S,4S)-4-Hydroxy-2,3,4,5-tetrahydrodipicolinate + NADH + H+ (R04198, EC 1.17.1.8). Catalysed by 4-hydroxy-tetrahydrodipicolinate reductase: HUE87_11080. Alternatively: 2,3,4,5-Tetrahydrodipicolinate + NADP+ + H2O <=> (2S,4S)-4-Hydroxy-2,3,4,5-tetrahydrodipicolinate + NADPH + H+ (R04199, EC 1.17.1.8). Catalysed by 4-hydroxy-tetrahydrodipicolinate reductase: HUE87_11080.
(5) 2,3,4,5-Tetrahydrodipicolinate <=> N-Succinyl-2-L-amino-6-oxoheptanedioate. Succinyl-CoA + 2,3,4,5-Tetrahydrodipicolinate + H2O <=> CoA + N-Succinyl-2-L-amino-6-oxoheptanedioate (R04365, EC 2.3.1.117). Catalysed by 2,3,4,5-tetrahydropyridine-2,6-dicarboxylate N-succinyltransferase: HUE87_06360.
(6) N-Succinyl-2-L-amino-6-oxoheptanedioate <=> N-Succinyl-LL-2,6-diaminoheptanedioate. N-Succinyl-LL-2,6-diaminoheptanedioate + 2-Oxoglutarate <=> N-Succinyl-2-L-amino-6-oxoheptanedioate + L-Glutamate (R04475, EC 2.6.1.17). Catalysed by acetylornithine/N-succinyldiaminopimelate aminotransferase: HUE87_07600.
(7) N-Succinyl-LL-2,6-diaminoheptanedioate <=> LL-2,6-Diaminoheptanedioate. N-Succinyl-LL-2,6-diaminoheptanedioate + H2O <=> Succinate + LL-2,6-Diaminoheptanedioate (R02734, EC 3.5.1.18). Catalysed by succinyl-diaminopimelate desuccinylase: dapE (HUE87_08800).
(8) LL-2,6-Diaminoheptanedioate <=> meso-2,6-Diaminoheptanedioate (R02735, EC 5.1.1.7). Catalysed by diaminopimelate epimerase: HUE87_12245.
(9) meso-2,6-Diaminoheptanedioate <=> L-Lysine. meso-2,6-Diaminoheptanedioate <=> L-Lysine + CO2 (R00451, EC 4.1.1.20). Catalysed by diaminopimelate decarboxylase: lysA (HUE87_02185).

[Reaction sequence 7]
(1) L-Glutamate <=> L-Glutamyl-tRNA(Glu). tRNA(Glu) + L-Glutamate + ATP <=> L-Glutamyl-tRNA(Glu) + Diphosphate + AMP (R05578, EC 6.1.1.17). Catalysed by glutamyl-tRNA synthetase: HUE87_00720, HUE87_06620.
(2) L-Glutamyl-tRNA(Glu) <=> (S)-4-Amino-5-oxopentanoate. L-Glutamyl-tRNA(Glu) + NADPH + H+ <=> (S)-4-Amino-5-oxopentanoate + tRNA(Glu) + NADP+ (R04109, EC 1.2.1.70). Catalysed by glutamyl-tRNA reductase: HUE87_04970.
(3) (S)-4-Amino-5-oxopentanoate <=> 5-Aminolevulinate. 5-Aminolevulinate <=> (S)-4-Amino-5-oxopentanoate (R02272, EC 5.4.3.8). Catalysed by glutamate-1-semialdehyde 2,1-aminomutase: hemL (HUE87_06255), HUE87_11950.
(4) 5-Aminolevulinate <=> Porphobilinogen. 2 5-Aminolevulinate <=> Porphobilinogen + 2 H2O (R00036, EC 4.2.1.24). Catalysed by porphobilinogen synthase: hemB (HUE87_01700).
(5) Porphobilinogen <=> Hydroxymethylbilane. 4 Porphobilinogen + H2O <=> Hydroxymethylbilane + 4 Ammonia (R00084, EC 2.5.1.61). Catalysed by hydroxymethylbilane synthase: hemC (HUE87_04990).
(6) Hydroxymethylbilane <=> Uroporphyrinogen III. Hydroxymethylbilane <=> Uroporphyrinogen III + H2O (R03165, EC 4.2.1.75). Catalysed by uroporphyrinogen-III synthase: HUE87_01905.
(7) Uroporphyrinogen III <=> Coproporphyrinogen III. Uroporphyrinogen III <=> Coproporphyrinogen III + 4 CO2 (R03197, EC 4.1.1.37). Catalysed by uroporphyrinogen decarboxylase: HUE87_03600.
(8) Coproporphyrinogen III <=> Protoporphyrinogen IX. Coproporphyrinogen III + 2 S-Adenosyl-L-methionine <=> Protoporphyrinogen IX + 2 CO2 + 2 L-Methionine + 2 5'-Deoxyadenosine (R06895, EC 1.3.98.3). Catalysed by oxygen-independent coproporphyrinogen III oxidase: hemN (HUE87_03085).
(9) Protoporphyrinogen IX <=> Protoporphyrin. Protoporphyrinogen IX + 3 Acceptor <=> Protoporphyrin + 3 Reduced acceptor (R12605, EC 1.3.99.-). Catalysed by protoporphyrinogen IX oxidase: HUE87_01725.
(10) Protoporphyrin <=> Heme. Protoporphyrin + Fe2+ <=> Heme + 2 H+ (R00310, EC 4.98.1.1). Catalysed by protoporphyrin/coproporphyrin ferrochelatase: HUE87_05495.

[Reaction sequence 8]
(1) ADP <=> dADP. dADP + Thioredoxin disulfide + H2O <=> Thioredoxin + ADP (R02017, EC 1.17.4.1). Catalysed by ribonucleoside-diphosphate reductase alpha chain: HUE87_12520; ribonucleoside-diphosphate reductase beta chain: HUE87_00050.
(2) dADP <=> dATP. ATP + dADP <=> ADP + dATP (R01137, EC 2.7.4.6). Catalysed by nucleoside-diphosphate kinase: ndk (HUE87_10535).
(3) New starting compound: GDP <=> dGDP. dGDP + Thioredoxin disulfide + H2O <=> GDP + Thioredoxin (R02019, EC 1.17.4.1). Catalysed by ribonucleoside-diphosphate reductase alpha chain: HUE87_12520; ribonucleoside-diphosphate reductase beta chain: HUE87_00050.
(4) dGDP <=> dGTP. ATP + dGDP <=> ADP + dGTP (R01857, EC 2.7.4.6). Catalysed by nucleoside-diphosphate kinase: ndk.
(5) New starting compound: CDP <=> dCDP. dCDP + Thioredoxin disulfide + H2O <=> Thioredoxin + CDP (R02024, EC 1.17.4.1). Catalysed by ribonucleoside-diphosphate reductase alpha chain: HUE87_12520; ribonucleoside-diphosphate reductase beta chain: HUE87_00050.
(6) dCDP <=> dCTP. ATP + dCDP <=> ADP + dCTP (R02326, EC 2.7.4.6). Catalysed by nucleoside-diphosphate kinase: ndk.
(7) New starting compound: UDP <=> dUDP. dUDP + Thioredoxin disulfide + H2O <=> Thioredoxin + UDP (R02018, EC 1.17.4.1). Catalysed by ribonucleoside-diphosphate reductase alpha chain: HUE87_12520; ribonucleoside-diphosphate reductase beta chain: HUE87_00050.
(8) dUDP <=> dUTP. ATP + dUDP <=> ADP + dUTP (R02331, EC 2.7.4.6). Catalysed by nucleoside-diphosphate kinase: ndk.

[Reaction sequence 9]
(1) Oxaloacetate <=> Phosphoenolpyruvate. ATP + Oxaloacetate <=> ADP + Phosphoenolpyruvate + CO2 (R00341, EC 4.1.1.49). Catalysed by phosphoenolpyruvate carboxykinase (ATP): pckA (HUE87_10275).
(2) Phosphoenolpyruvate <=> 2-Phospho-D-glycerate. 2-Phospho-D-glycerate <=> Phosphoenolpyruvate + H2O (R00658, EC 4.2.1.11). Catalysed by enolase 1/2/3: eno (HUE87_12080).
(3) 2-Phospho-D-glycerate <=> 3-Phospho-D-glycerate (R01518, EC 5.4.2.12). Catalysed by 2,3-bisphosphoglycerate-independent phosphoglycerate mutase: HUE87_10015.
(4) 3-Phospho-D-glycerate <=> 3-Phospho-D-glyceroyl phosphate. ATP + 3-Phospho-D-glycerate <=> ADP + 3-Phospho-D-glyceroyl phosphate (R01512, EC 2.7.2.3). Catalysed by phosphoglycerate kinase: HUE87_10420.
(5) 3-Phospho-D-glyceroyl phosphate <=> D-Glyceraldehyde 3-phosphate. D-Glyceraldehyde 3-phosphate + Orthophosphate + NAD+ <=> 3-Phospho-D-glyceroyl phosphate + NADH + H+ (R01061, EC 1.2.1.12). Catalysed by glyceraldehyde 3-phosphate dehydrogenase (phosphorylating): gap (HUE87_00930), gap (HUE87_10425).
(6) D-Glyceraldehyde 3-phosphate <=> Glycerone phosphate (R01015, EC 5.3.1.1). Catalysed by triosephosphate isomerase (TIM): HUE87_10415.
(7) Glycerone phosphate + D-Glyceraldehyde 3-phosphate <=> D-Fructose 1,6-bisphosphate. D-Fructose 1,6-bisphosphate <=> Glycerone phosphate + D-Glyceraldehyde 3-phosphate (R01068, EC 4.1.2.13). Catalysed by fructose-bisphosphate aldolase, class II: fbaA (HUE87_02395).
(8) D-Fructose 1,6-bisphosphate <=> D-Fructose 6-phosphate. D-Fructose 1,6-bisphosphate + H2O <=> D-Fructose 6-phosphate + Orthophosphate (R00762, EC 3.1.3.11). Catalysed by fructose-1,6-bisphosphatase I: HUE87_06595.

[Reaction sequence 10]
(1) GTP <=> Formamidopyrimidine nucleoside triphosphate. GTP + H2O <=> Formamidopyrimidine nucleoside triphosphate (R00428, EC 3.5.4.16). Catalysed by GTP cyclohydrolase IA: folE (HUE87_12475); GTP cyclohydrolase I: HUE87_02020.
(2) Formamidopyrimidine nucleoside triphosphate <=> 2,5-Diaminopyrimidine nucleoside triphosphate. Formamidopyrimidine nucleoside triphosphate + H2O <=> 2,5-Diaminopyrimidine nucleoside triphosphate + Formate (R05046, EC 3.5.4.16). Catalysed by GTP cyclohydrolase IA: folE; GTP cyclohydrolase I: HUE87_02020.
(3) 2,5-Diaminopyrimidine nucleoside triphosphate <=> 2,5-Diamino-6-(5'-triphosphoryl-3',4'-trihydroxy-2'-oxopentyl)-amino-4-oxopyrimidine (R05048, EC 3.5.4.16). Catalysed by GTP cyclohydrolase IA: folE; GTP cyclohydrolase I: HUE87_02020.
(4) 2,5-Diamino-6-(5'-triphosphoryl-3',4'-trihydroxy-2'-oxopentyl)-amino-4-oxopyrimidine <=> 7,8-Dihydroneopterin 3'-triphosphate. 7,8-Dihydroneopterin 3'-triphosphate + H2O <=> 2,5-Diamino-6-(5'-triphosphoryl-3',4'-trihydroxy-2'-oxopentyl)-amino-4-oxopyrimidine (R04639, EC 3.5.4.16). Catalysed by GTP cyclohydrolase IA: folE; GTP cyclohydrolase I: HUE87_02020.
(5) 7,8-Dihydroneopterin 3'-triphosphate <=> 6-Carboxy-5,6,7,8-tetrahydropterin. 7,8-Dihydroneopterin 3'-triphosphate + H2O <=> 6-Carboxy-5,6,7,8-tetrahydropterin + Acetaldehyde + Triphosphate (R09959, EC 4.1.2.50). Catalysed by 6-pyruvoyltetrahydropterin/6-carboxytetrahydropterin synthase: HUE87_11405.
(6) 6-Carboxy-5,6,7,8-tetrahydropterin <=> 7-Carboxy-7-carbaguanine. 6-Carboxy-5,6,7,8-tetrahydropterin <=> 7-Carboxy-7-carbaguanine + Ammonia (R10002, EC 4.3.99.3). Catalysed by 7-carboxy-7-deazaguanine synthase: HUE87_11410.
(7) 7-Carboxy-7-carbaguanine <=> 7-Cyano-7-carbaguanine. 2 ATP + Ammonia + 7-Carboxy-7-carbaguanine <=> 2 AMP + 2 Diphosphate + 7-Cyano-7-carbaguanine (R09978, EC 6.3.4.20). Catalysed by 7-cyano-7-deazaguanine synthase: queC (HUE87_06555).
(8) 7-Cyano-7-carbaguanine <=> 7-Aminomethyl-7-carbaguanine. 7-Aminomethyl-7-carbaguanine + 2 NADP+ <=> 7-Cyano-7-carbaguanine + 2 NADPH + 2 H+ (R07605, EC 1.7.1.13). Catalysed by 7-cyano-7-deazaguanine reductase: queF (HUE87_00025).

[Reaction sequence 11]
(1) Phosphoenolpyruvate + D-Erythrose 4-phosphate <=> 2-Dehydro-3-deoxy-D-arabino-heptonate 7-phosphate. Phosphoenolpyruvate + D-Erythrose 4-phosphate + H2O <=> 2-Dehydro-3-deoxy-D-arabino-heptonate 7-phosphate + Orthophosphate (R01826, EC 2.5.1.54). Catalysed by 3-deoxy-7-phosphoheptulonate synthase: HUE87_08120.
(2) 2-Dehydro-3-deoxy-D-arabino-heptonate 7-phosphate <=> 3-Dehydroquinate. 2-Dehydro-3-deoxy-D-arabino-heptonate 7-phosphate <=> 3-Dehydroquinate + Orthophosphate (R03083, EC 4.2.3.4). Catalysed by 3-dehydroquinate synthase: HUE87_06075.
(3) 3-Dehydroquinate <=> 3-Dehydroshikimate. 3-Dehydroquinate <=> 3-Dehydroshikimate + H2O (R03084, EC 4.2.1.10). Catalysed by 3-dehydroquinate dehydratase II: aroQ (HUE87_04160).
(4) 3-Dehydroshikimate <=> Shikimate. Shikimate + NADP+ <=> 3-Dehydroshikimate + NADPH + H+ (R02413, EC 1.1.1.25). Catalysed by shikimate dehydrogenase: HUE87_08165.
(5) Shikimate <=> Shikimate 3-phosphate. ATP + Shikimate <=> ADP + Shikimate 3-phosphate (R02412, EC 2.7.1.71). Catalysed by shikimate kinase: HUE87_02315.
(6) Shikimate 3-phosphate <=> 5-O-(1-Carboxyvinyl)-3-phosphoshikimate. Phosphoenolpyruvate + Shikimate 3-phosphate <=> Orthophosphate + 5-O-(1-Carboxyvinyl)-3-phosphoshikimate (R03460, EC 2.5.1.19). Catalysed by 3-phosphoshikimate 1-carboxyvinyltransferase: aroA (HUE87_05035).
(7) 5-O-(1-Carboxyvinyl)-3-phosphoshikimate <=> Chorismate. 5-O-(1-Carboxyvinyl)-3-phosphoshikimate <=> Chorismate + Orthophosphate (R01714, EC 4.2.3.5). Catalysed by chorismate synthase: aroC (HUE87_12155).

The pathway described above: Metabolic pathways - Candidatus Sulfurimonas marisnigri
KEGG pathway smas01100
Class: Pathway map
